Pathway: Styrene degradation - Methylophilus sp. DW102
KEGG pathway medz00643
Organism: Methylophilus sp. DW102 (Prokaryotes > Bacteria > Betaproteobacteria > Methylophilus)
The steps and any description are KEGG's general ones. This genome's genes are matched to them by orthology.
Only part of this genome's gene assignments is listed here.
Class: Metabolism > Xenobiotics biodegradation and metabolism

Reactions:
  Acrylamide => Acrylic acid. Acrylic acid + Ammonia <=> Acrylamide + H2O (R05551, EC 3.5.1.4). Catalysed by amidase: MTDW_08640.
  2-Phenylacetamide => Phenylacetic acid. 2-Phenylacetamide + H2O <=> Phenylacetic acid + Ammonia (R02540, EC 3.5.1.4). Catalysed by amidase: MTDW_08640.
